# Cardiolipin Biosynthesis CL(15:0/a-15:0/a-17:0/23:0) (SMP0222478)

Organism: Homo sapiens
Category: Metabolite Pathway / Metabolic

## Description
Cardiolipin (CL) is an important component of the inner mitochondrial membrane where it constitutes about 20% of the total lipid composition. It is essential for the optimal function of numerous enzymes that are involved in mitochondrial energy metabolism (Wikipedia). Cardiolipin biosynthesis occurs mainly in the mitochondria, but there also exists an alternative synthesis route for CDP-diacylglycerol that takes place in the endoplasmic reticulum. This second route may supplement this pathway. All membrane-localized enzymes are coloured dark green in the image. First, dihydroxyacetone phosphate (or glycerone phosphate) from glycolysis is used by the cytosolic enzyme glycerol-3-phosphate dehydrogenase [NAD(+)] to synthesize sn-glycerol 3-phosphate. Second, the mitochondrial outer membrane enzyme glycerol-3-phosphate acyltransferase esterifies an acyl-group to the sn-1 position of sn-glycerol 3-phosphate to form 1-acyl-sn-glycerol 3-phosphate (lysophosphatidic acid or LPA). Third, the enzyme 1-acyl-sn-glycerol-3-phosphate acyltransferase converts LPA into phosphatidic acid (PA or 1,2-diacyl-sn-glycerol 3-phosphate) by esterifying an acyl-group to the sn-2 position of the glycerol backbone. PA is then transferred to the inner mitochondrial membrane to continue cardiolipin synthesis. Fourth, magnesium-dependent phosphatidate cytidylyltransferase catalyzes the conversion of PA into CDP-diacylglycerol. Fifth, CDP-diacylglycerol--glycerol-3-phosphate 3-phosphatidyltransferase synthesizes phosphatidylglycerophosphate (PGP). Sixth, phosphatidylglycerophosphatase and protein-tyrosine phosphatase dephosphorylates PGP to form phosphatidylglycerol (PG). Last, cardiolipin synthase catalyzes the synthesis of cardiolipin by transferring a phosphatidyl group from a second CDP-diacylglycerol to PG. It requires a divalent metal cation cofactor.

## Reactions among these elements
1. Dihydroxyacetone phosphate + NADH => Glycerol 3-phosphate + NAD; catalysed by Glycerol-3-phosphate dehydrogenase [NAD(+)], cytoplasmic (GPD1)
2. CDP-DG(15:0/15:0) + Glycerol 3-phosphate => PGP(15:0/15:0) + Cytidine monophosphate; catalysed by CDP-diacylglycerol--glycerol-3-phosphate 3-phosphatidyltransferase, mitochondrial

## Proteins
Glycerol-3-phosphate dehydrogenase [NAD(+)], cytoplasmic (GPD1, P21695); 1-Acyl-sn-glycerol-3-phosphate acyltransferase epsilon (AGPAT5, Q9NUQ2); Phosphatidate cytidylyltransferase 2 (CDS2, O95674); CDP-diacylglycerol--glycerol-3-phosphate 3-phosphatidyltransferase, mitochondrial (PGS1, Q32NB8); Phosphatidylglycerophosphatase and protein-tyrosine phosphatase 1 (PTPMT1, Q8WUK0); Cardiolipin synthase (CRLS1, Q9UJA2); Glycerol-3-phosphate acyltransferase

## Genes in the diagram
GPAM

## Metabolites
CDP-DG(15:0/15:0); Coenzyme A; Cytidine monophosphate; Cytidine triphosphate; Dihydroxyacetone phosphate; Glycerol 3-phosphate; Hydrogen Ion; LysoPA(15:0/0:0); NAD; NADH; Oleoyl-CoA; PA(15:0/15:0); PG(16:0/16:0); PGP(15:0/15:0); Phosphate; Pyrophosphate; Tetradecanoyl-CoA ; Water

## References
PMID 16678169, PMID 21173190, PMID 22409430, PMID 16460752, PMID 24549054, PMID 7772607, PMID 14702039, PMID 17974005